Propanoate metabolism - Treponema pallidum subsp. pallidum DAL-1
KEGG pathway tpu00640
Organism: Treponema pallidum subsp. pallidum DAL-1 (Prokaryotes > Bacteria > Spirochaetota > Treponema)
The steps and any description are KEGG's general ones. This genome's genes are matched to them by orthology.
Class: Metabolism > Carbohydrate metabolism

[Reactions]
* Propanoyl phosphate <=> Propanoyl-CoA. Propanoyl-CoA + Orthophosphate <=> Propanoyl phosphate + CoA (R00921, EC 2.3.1.8). Catalysed by phosphate acetyltransferase: pta (TPADAL_0094).
* Propanoate <=> Propanoyl phosphate. ATP + Propanoate <=> ADP + Propanoyl phosphate (R01353, EC 2.7.2.1). Catalysed by acetate kinase: ackA (TPADAL_0476).
